A KEGG organism pathway
Organism: Citrobacter sp. LUTT5 (Prokaryotes > Bacteria > Enterobacteria > Citrobacter)
Projected from a reference pathway through KEGG orthologs, so not all of it need apply to this organism.
Only part of this genome's gene assignments is listed here.

Reaction sequence 1
1. Nitrate => Nitrite. Nitrite + Acceptor + H2O <=> Nitrate + Reduced acceptor (R00798, EC 1.7.99.-). Catalysed by nitrate reductase / nitrite oxidoreductase, alpha subunit: GUC46_10705, GUC46_11780; nitrate reductase / nitrite oxidoreductase, beta subunit: narH (GUC46_10710), narH (GUC46_11775); nitrate reductase gamma subunit: narI (GUC46_10720), narI (GUC46_11765); nitrate reductase (cytochrome): napA (GUC46_07875); nitrate reductase (cytochrome), electron transfer subunit: napB (GUC46_07890). Alternatively: Nitrate + Hydroquinone <=> Nitrite + Quinone + H2O (R09497, EC 1.7.5.1). Catalysed by nitrate reductase / nitrite oxidoreductase, alpha subunit: GUC46_10705, GUC46_11780; nitrate reductase / nitrite oxidoreductase, beta subunit: narH; nitrate reductase gamma subunit: narI. Alternatively: 2 Ferrocytochrome + Nitrate <=> 2 Ferricytochrome + Nitrite + H2O (R03071, EC 1.9.6.1). Catalysed by nitrate reductase (cytochrome): napA.
2. Nitrite => Ammonia. Ammonia + 3 NAD+ + 2 H2O <=> Nitrite + 3 NADH + 3 H+ (R00787, EC 1.7.1.15). Catalysed by nitrite reductase (NADH) large subunit: nirB (GUC46_01730); nitrite reductase (NADH) small subunit: nirD (GUC46_01725). Alternatively: Ammonia + 2 H2O + 6 Ferricytochrome c <=> Nitrite + 6 Ferrocytochrome c + 6 H+ (R05712, EC 1.7.2.2). Catalysed by nitrite reductase (cytochrome c-552): nrfA (GUC46_22050).

This pathway is Nitrogen cycle - Citrobacter sp. LUTT5.
KEGG pathway citr01310
Class: Pathway map

This map is essentially the same as map00910 Nitrogen metabolism, but an emphasis here is how chemical compounds are transformed as a biogeochemical cycle and how different microorganisms are involved in specific transformation processes represented by KEGG module M numbers. They include: nitrogen fixation of converting atmospheric nitrogen to ammonia by diazotrophs, such as Rhizobium and Klebsiella, nitrification or oxidation of ammonia to nitrite and nitrate by denitrifying bacteria, such as Nitrosospira, denitrification or reduction of nitrate ultimately to molecular nitrogen by denitrifying bacteria, such as Pseudomonas, dissimilatory nitrate reduction from nitrate to ammonia by many bacteria including Enterobacteria, and annamox or anaerobic ammonium oxidation for conversion of nitrite and ammonium ion directly to molecular nitrogen by certain Planctomycetota. In the nitrogen cycle, eukaryotes are involved only in the energy-consuming assimilatory nitrate reduction. More details of organism groups responsible for each transformation step can be viewed from Taxonomy mapping.

Modules complete in this genome
  Dissimilatory nitrate reduction, nitrate => ammonia (M00530)
